One subsystem of JX_bin_15_pep (JianfengLiu1/Biohydrogen_GEMs_iMeta), a genome-scale metabolic model of an organism or community that the file does not name: 15 reactions and 12 genes.
The model file names no subsystems; reactions are grouped by the subsystem or pathway that their identifiers have in BiGG, VMH, KEGG or MetaCyc, so a group may be only a fragment of its pathway.

1. Cadmium (+2) transport in via permease (no H+)
   Cadmium [periplasm] -> Cadmium [cytosol]

2. Iron (II) transport in via proton symport (periplasm)
   Fe2+ [periplasm] + H+ [periplasm] -> Fe2+ [cytosol] + H+ [cytosol]
   Genes: JX_bin_15_GM000090

3. Dicitrate Fe(III) binding (spontaneous)
   2 Citrate + Iron (Fe3+) -> Fe(III)dicitrate  (extracellular space)
   Genes: none (spontaneous)

4. Hydrogen sulfide oxidation
   Hydrogen sulfide + 2 O2 -> 2 H+ + Sulfate  (cytosol)
   Genes: none (spontaneous)

5. Manganese Mn2 transport via ABC system periplasm, EC 3.6.3.35
   ATP [cytosol] + H2O [cytosol] + Manganese [periplasm] -> ADP [cytosol] + H+ [cytosol] + Manganese [cytosol] + Phosphate [cytosol]
   Genes: JX_bin_15_GM001168 and JX_bin_15_GM001169 and JX_bin_15_GM001170

6. Sodium transport out via proton antiport (cytoplasm to periplasm)
   H+ [periplasm] + Sodium [cytosol] -> H+ [cytosol] + Sodium [periplasm]
   Genes: JX_bin_15_GM001184

7. Ammonia reversible transport (periplasm)
   Ammonium [periplasm] <-> Ammonium [cytosol]
   Genes: none (spontaneous)

8. NO transport (diffusion)
   Nitric oxide [periplasm] <-> Nitric oxide [cytosol]
   Genes: none (spontaneous)

9. O2 transport via diffusion (periplasm)
   O2 [periplasm] <-> O2 [cytosol]
   Genes: none (spontaneous)

10. Phosphate reversible transport via symport (periplasm)
   H+ [periplasm] + Phosphate [periplasm] -> H+ [cytosol] + Phosphate [cytosol]
   Genes: JX_bin_15_GM000948

11. Phosphate transport via ABC system (uptake, periplasm), EC 3.6.3.27
   ATP [cytosol] + H2O [cytosol] + Phosphate [periplasm] -> ADP [cytosol] + H+ [cytosol] + 2 Phosphate [cytosol]
   Genes: JX_bin_15_GM000673

12. Potassium transport in via proton symport (periplasm)
   H+ [periplasm] + Potassium [periplasm] -> H+ [cytosol] + Potassium [cytosol]
   Genes: JX_bin_15_GM000446 or (JX_bin_15_GM000446 and JX_bin_15_GM000447) or (JX_bin_15_GM000446 and JX_bin_15_GM000448)

13. Potassium transport out via proton antiport (periplasm)
   H+ [periplasm] + Potassium [cytosol] -> H+ [cytosol] + Potassium [periplasm]
   Genes: JX_bin_15_GM001264

14. Zinc (Zn+2) ABC transporter, efflux (periplasm), EC 3.6.3.5
   ATP [cytosol] + H2O [cytosol] + Zinc [cytosol] -> ADP [cytosol] + H+ [cytosol] + Phosphate [cytosol] + Zinc [periplasm]
   Genes: JX_bin_15_GM000357

15. Zinc (Zn+2) transport via ABC system (periplasm), EC 3.6.3.5
   ATP [cytosol] + H2O [cytosol] + Zinc [periplasm] -> ADP [cytosol] + H+ [cytosol] + Phosphate [cytosol] + Zinc [cytosol]
   Genes: JX_bin_15_GM001169 or (JX_bin_15_GM001168 and JX_bin_15_GM001169 and JX_bin_15_GM001170)

Subsystem: Inorganic Ion Transport and Metabolism